One subsystem of Escherichia coli str. K-12 substr. MG1655 (brsynth/rpExtractSink), a genome-scale metabolic model of Escherichia coli K-12: 4 reactions and 9 genes.
The model file names no subsystems; reactions are grouped by the subsystem or pathway that their identifiers have in BiGG, VMH, KEGG or MetaCyc, so a group may be only a fragment of its pathway.

1. R2460D271, EC 4.2.1.150, 4.2.1.17, 4.2.1.55
   H2O + (2E)-butenoyl-CoA ⇌ (3S)-hydroxybutanoyl-CoA  (cytoplasm)
   Genes: FADB_ECOLI or FADJ_ECOLI

2. R3E60B554, EC 2.7.2.1, 2.7.2.15
   acetate + ATP ⇌ acetyl phosphate + ADP  (cytoplasm)
   Genes: ACKA_ECOLI or PURT_ECOLI or TDCD_ECOLI

3. REA1C9317, EC 2.3.1.8
   CoA + acetyl phosphate ⇌ acetyl-CoA + phosphate  (cytoplasm)
   Genes: EUTD_ECOLI or PTA_ECOLI

4. R7329CB84, EC 2.8.3.1, 2.8.3.8
   acetyl-CoA + butanoate → butanoyl-CoA + acetate  (cytoplasm)
   Genes: ATOA_ECOLI and ATOD_ECOLI

Subsystem: metacyc:gallate degradation III (anaerobic)